A KEGG organism pathway
Organism: Apibacter sp. B3706
Derived from the reference map by orthology, which does not show that the pathway is active here.
Only part of this genome's gene assignments is listed here.

## Genes
* lpdA (G8C41_01690): dihydrolipoyl dehydrogenase [K00382; EC 1.8.1.4]
* lpdA (G8C41_04260): dihydrolipoyl dehydrogenase [K00382; EC 1.8.1.4]

Name of this pathway: One carbon pool by folate - Apibacter sp. B3706
KEGG pathway apic00670
Class: Metabolism > Metabolism of cofactors and vitamins
